Galactose metabolism in Lacticaseibacillus paracasei NRIC 0644
Subsystem of Lactobacillus paracasei NRIC 0644 (Tjmoutinho/Lactobacillus), a genome-scale metabolic model of Lacticaseibacillus paracasei NRIC 0644. It holds 15 reactions and 36 genes.
The model file names no subsystems; reactions are grouped by the subsystem or pathway that their identifiers have in BiGG, VMH, KEGG or MetaCyc, so a group may be only a fragment of its pathway.

reaction | equation | compartment | EC | gene rule | PMID
rxn00214_c: UDPglucose 4-epimerase | UDP-glucose ⇌ UDP-galactose | cytosol | 5.1.3.2 | 1435038_._3_._peg_._1189 or 1435038_._3_._peg_._3528 | -
rxn00355_c: UTP:alpha-D-galactose-1-phosphate uridylyltransferase | UTP + D-Galactose 1-phosphate ⇌ PPi + UDP-galactose | cytosol | 2.7.7.10 | 1435038_._3_._peg_._1188 or 1435038_._3_._peg_._912 or 1435038_._3_._peg_._913 | -
rxn02596_c: a-galactosidase (stachyose) | H2O + Stachyose → Galactose + Melitose | cytosol | 3.2.1.22 | 1435038_._3_._peg_._280 or 1435038_._3_._peg_._281 or 1435038_._3_._peg_._282 or 1435038_._3_._peg_._2953 or 1435038_._3_._peg_._3539 or 1435038_._3_._peg_._907 | -
rxn00817_c: melibiose galactohydrolase | H2O + Melibiose ⇌ D-Glucose + Galactose | cytosol | 3.2.1.22 | 1435038_._3_._peg_._280 or 1435038_._3_._peg_._281 or 1435038_._3_._peg_._282 or 1435038_._3_._peg_._2953 or 1435038_._3_._peg_._3539 or 1435038_._3_._peg_._907 | -
rxn00808_c: ATP:D-galactose 1-phosphotransferase | ATP + Galactose ⇌ ADP + H+ + D-Galactose 1-phosphate | cytosol | 2.7.1.6 | 1435038_._3_._peg_._1190 | -
rxn00818_c: Raffinose galactohydrolase | H2O + Melitose → Sucrose + Galactose | cytosol | 3.2.1.22 | 1435038_._3_._peg_._280 or 1435038_._3_._peg_._281 or 1435038_._3_._peg_._282 or 1435038_._3_._peg_._2953 or 1435038_._3_._peg_._3539 or 1435038_._3_._peg_._907 | -
rxn00575_c: sucrose glucohydrolase | H2O + Sucrose → D-Glucose + D-Fructose | cytosol | 3.2.1.10, 3.2.1.20, 3.2.1.48 | (1435038_._3_._peg_._1917 or 1435038_._3_._peg_._3054) or (1435038_._3_._peg_._1947 or 1435038_._3_._peg_._3464) or (1435038_._3_._peg_._1518 or 1435038_._3_._peg_._1938 or 1435038_._3_._peg_._3298) | -
rxn02332_c: Lactose 6-phosphate 6-phosphogalactohydrolase | H2O + Lactose-6-phosphate → beta-D-Glucose + 6-Phospho-D-galactose | cytosol | 3.2.1.85 | 1435038_._3_._peg_._1192 | -
rxn02318_c: D-Galactose 6-phosphate ketol-isomerase | 6-Phospho-D-galactose ⇌ D-Tagatose 6-phosphate | cytosol | 5.3.1.26 | (1435038_._3_._peg_._1174 or 1435038_._3_._peg_._190) or 1435038_._3_._peg_._1175 | -
rxn02316_c: UTP:D-Tagatose 6-phosphate 1-phosphotransferase | UTP + D-Tagatose 6-phosphate ⇌ UDP + H+ + D-Tagatose 1,6-biphosphate | cytosol | 2.7.1.11 | 1435038_._3_._peg_._2768 or 1435038_._3_._peg_._704 | -
rxn02315_c: CTP:D-Tagatose 6-phosphate 1-phosphotransferase | CTP + D-Tagatose 6-phosphate ⇌ H+ + CDP + D-Tagatose 1,6-biphosphate | cytosol | 2.7.1.11 | 1435038_._3_._peg_._2768 or 1435038_._3_._peg_._704 | -
rxn02314_c: ATP:D-tagatose-6-phosphate 1-phosphotransferase | ATP + D-Tagatose 6-phosphate ⇌ ADP + H+ + D-Tagatose 1,6-biphosphate | cytosol | 2.7.1.11, 2.7.1.144, 2.7.1.56 | ((1435038_._3_._peg_._1177 or 1435038_._3_._peg_._1961) and 1435038_._3_._peg_._2567) or (1435038_._3_._peg_._2581 or 1435038_._3_._peg_._626) or (1435038_._3_._peg_._2768 or 1435038_._3_._peg_._704) or 1435038_._3_._peg_._1190 | -
rxn02317_c: ITP:D-Tagatose 6-phosphate 1-phosphotransferase | ITP + D-Tagatose 6-phosphate ⇌ H+ + IDP + D-Tagatose 1,6-biphosphate | cytosol | 2.7.1.11 | 1435038_._3_._peg_._2768 or 1435038_._3_._peg_._704 | -
rxn00787_c: D-tagatose 1,6-bisphosphate D-glyceraldehyde-3-phosphate-lyase (glycerone-phosphate-forming) | D-Tagatose 1,6-biphosphate ⇌ Glycerone-phosphate + Glyceraldehyde3-phosphate | cytosol | 4.1.2.40 | 1435038_._3_._peg_._1176 or 1435038_._3_._peg_._2000 or 1435038_._3_._peg_._2142 or 1435038_._3_._peg_._216 or 1435038_._3_._peg_._286 or 1435038_._3_._peg_._773 | -
rxn03838_c: rxn03838 | H2O + Manninotriose → Galactose + Melibiose | cytosol | 3.2.1.22 | 1435038_._3_._peg_._280 or 1435038_._3_._peg_._281 or 1435038_._3_._peg_._282 or 1435038_._3_._peg_._2953 or 1435038_._3_._peg_._3539 or 1435038_._3_._peg_._907 | -

Genes: 1435038_._3_._peg_._2768, 1435038_._3_._peg_._704, 1435038_._3_._peg_._1177, 1435038_._3_._peg_._1961, 1435038_._3_._peg_._2567, 1435038_._3_._peg_._2581, 1435038_._3_._peg_._626, 1435038_._3_._peg_._1190, 1435038_._3_._peg_._1189, 1435038_._3_._peg_._3528, 1435038_._3_._peg_._1176, 1435038_._3_._peg_._2000, 1435038_._3_._peg_._2142, 1435038_._3_._peg_._216, 1435038_._3_._peg_._286, 1435038_._3_._peg_._773, 1435038_._3_._peg_._1917, 1435038_._3_._peg_._3054, 1435038_._3_._peg_._1947, 1435038_._3_._peg_._3464, 1435038_._3_._peg_._1518, 1435038_._3_._peg_._1938, 1435038_._3_._peg_._3298, 1435038_._3_._peg_._1174, 1435038_._3_._peg_._190, 1435038_._3_._peg_._1175, 1435038_._3_._peg_._280, 1435038_._3_._peg_._281, 1435038_._3_._peg_._282, 1435038_._3_._peg_._2953, 1435038_._3_._peg_._3539, 1435038_._3_._peg_._907, 1435038_._3_._peg_._1188, 1435038_._3_._peg_._912, 1435038_._3_._peg_._913, 1435038_._3_._peg_._1192